One subsystem of iCY1106_github_orig (zoey-rw/soil_microbe_GEMs), a genome-scale metabolic model of an organism or community that the file does not name: 7 reactions and 66 genes.

reaction | equation | compartment | EC | gene rule | PMID
H+-exporting ATPase | adenosine 5'-triphosphate [cytoplasm] + 3 H+ [cytoplasm] + H2O [cytoplasm] → adenosine 5'-diphosphate [cytoplasm] + orthophosphate [cytoplasm] + 4 H+ [extracellular] | several | 3.6.3.6 | (MA-055-17) or (MA-055-303) or (MA-073-424) or (MA-153-117) or (MA-184-481) or (MA-190-48) or (MA-067-381) | -
Inorganic diphosphatase | H2O + diphosphate → 2 orthophosphate | cytoplasm | 3.6.1.1 | (MA-213-580) or (MA-334-59) | -
polyphosphate kinase | H+ + H2O + Triphosphate ⇌ orthophosphate + diphosphate | cytoplasm | 2.7.4.1 | MA-073-658 | -
NADH-ubiquinone oxidoreductase (respirer chain), complex I | NADH [mitochondrion] + 5 H+ [mitochondrion] + ubiquinone [mitochondrion] → 4 H+ [cytoplasm] + nad+ [mitochondrion] + ubiquinol [mitochondrion] | several | 1.6.5.3, 1.6.99.3 | (MA-112-88) or (MA-268-169) or (MA-072-91) or (MA-073-417) or (MA-118-5) or (MA-139-61) or (MA-213-515) or (MA-297-408) or (MA-182-345) or (MA-101-486) or (MA-120-24) or (MA-101-468) or (MA-153-311) or (MA-317-5) or (MA-189-251) or (MA-073-417) or (MA-268-77) or (MA-213-277) or (MA-090-524) or (MA-297-480) or (MA-055-284) or (MA-120-125) or (MA-268-63) or (MA-055-232) or (MA-213-85) or (MA-334-565) | -
ubiquinol-cytochrome-c reductase (complex III) | 2 H+ [mitochondrion] + ubiquinol [mitochondrion] + 2 ferricytochrome c [mitochondrion] → 4 H+ [cytoplasm] + ubiquinone [mitochondrion] + 2 ferrocytochrome c [mitochondrion] | several | 1.10.2.2 | (MA-268-59) or (MA-323-195) or (MA-182-97 and MA-184-175) | -
H+-exporting ATPase | adenosine 5'-triphosphate [mitochondrion] + 3 H+ [mitochondrion] + H2O [mitochondrion] → 4 H+ [cytoplasm] + orthophosphate [mitochondrion] + adenosine 5'-diphosphate [mitochondrion] | several | 3.6.3.6 | MA-067-381 | -
ATP synthesis(F type), H+-transporting two-sector ATPase | 3.88 H+ [cytoplasm] + orthophosphate [mitochondrion] + adenosine 5'-diphosphate [mitochondrion] → adenosine 5'-triphosphate [mitochondrion] + 3.88 H+ [mitochondrion] + H2O [mitochondrion] | several | 3.6.3.14 | MA-067-295 and MA-073-261 and MA-173-110 and MA-326-118 and MA-297-74 and MA-055-271 and MA-112-246 and MA-270-95 and MA-153-205 and MA-055-21 and MA-323-15 and MA-073-551 and MA-213-112 and MA-334-387 and MA-073-63 and MA-162-102 and MA-213-89 and MA-023-21 and MA-334-74 and MA-162-344 and MA-210-220 and MA-334-539 and MA-153-23 and MA-297-95 and MA-101-53 and MA-139-172 and MA-101-502 | -

Subsystem: Energy metabolism:Oxidative phosphorylation